Pyrimidine metabolism in Pseudomonas aeruginosa
Subsystem of Pseudomonas_aeruginosa_SPT18_SEED_model (liaochen1988/Source_code_for_Pseudomonas_Metabolomics_Paper), a genome-scale metabolic model of Pseudomonas aeruginosa. It holds 39 reactions and 39 genes.
The model file names no subsystems; reactions are grouped by the subsystem or pathway that their identifiers have in BiGG, VMH, KEGG or MetaCyc, so a group may be only a fragment of its pathway.

reaction | equation | compartment | EC | gene rule | PMID
ATP:CMP phosphotransferase | ATP + CMP + H+ <-> ADP + CDP | cytosol_0 | 2.7.4.14, 2.7.4.25 | fig|287.6646.peg.1941 | -
2'-Deoxycytidine diphosphate:oxidized-thioredoxin 2'-oxidoreductase | CDP + trdrd -> H2O + dCDP + trdox | cytosol_0 | 1.17.4.1 | fig|287.6646.peg.4596 or fig|287.6646.peg.4595 | -
ATP dCDP phosphotransferase | ATP + dCDP <-> ADP + dCTP | cytosol_0 | 2.7.4.6 | fig|287.6646.peg.1246 | -
dCTP aminohydrolase | H2O + H+ + dCTP -> NH3 + dUTP | cytosol_0 | 3.5.4.13 | fig|287.6646.peg.1606 | -
ATP dUDP phosphotransferase | ATP + dUDP <-> ADP + dUTP | cytosol_0 | 2.7.4.6 | fig|287.6646.peg.1246 | -
dUTP nucleotidohydrolase | H2O + dUTP -> PPi + 2 H+ + dUMP | cytosol_0 | 3.6.1.19, 3.6.1.23 | fig|287.6646.peg.6358 or fig|287.6646.peg.3657 | -
ATP dUMP phosphotransferase | ATP + H+ + dUMP <-> ADP + dUDP | cytosol_0 | 2.7.4.4, 2.7.4.9 | fig|287.6646.peg.1428 or fig|287.6646.peg.6373 | -
5,10-Methylenetetrahydrofolate:dUMP C-methyltransferase | 5-10-Methylenetetrahydrofolate + dUMP -> dTMP + Dihydrofolate | cytosol_0 | 2.1.1.45 | fig|287.6646.peg.403 | -
ATP:dTMP phosphotransferase | ATP + H+ + dTMP <-> ADP + dTDP | cytosol_0 | 2.7.4.12, 2.7.4.13, 2.7.4.9 | fig|287.6646.peg.2187 | -
ATP dTDP phosphotransferase | ATP + dTDP <-> ADP + TTP | cytosol_0 | 2.7.4.6 | fig|287.6646.peg.1246 | -
ATP dCMP phosphotransferase | ATP + H+ + dCMP <-> ADP + dCDP | cytosol_0 | 2.7.4.14, 2.7.4.25 | fig|287.6646.peg.1941 | -
NADPH oxidized thioredoxin oxidoreductase | NADPH + H+ + trdox <-> NADP + trdrd | cytosol_0 | 1.6.4.5, 1.8.1.9 | fig|287.6646.peg.852 or fig|287.6646.peg.2727 or fig|287.6646.peg.4922 | -
2 Deoxyuridine 5 triphosphate oxydized thioredoxin 2 oxidoreductase | CTP + trdrd -> H2O + dCTP + trdox | cytosol_0 | 1.17.4.2 | fig|287.6646.peg.3696 | -
2 Deoxyuridine 5 triphosphate oxydized thioredoxin 2 oxidoreductase | UTP + trdrd -> H2O + dUTP + trdox | cytosol_0 | 1.17.4.2 | fig|287.6646.peg.3696 | -
2 Deoxyuridine 5 diphosphate oxidized thioredoxin 2 oxidoreductase | UDP + trdrd -> H2O + dUDP + trdox | cytosol_0 | 1.17.4.1 | fig|287.6646.peg.4596 or fig|287.6646.peg.4595 | -
ATP CDP phosphotransferase | ATP + CDP <-> ADP + CTP | cytosol_0 | 2.7.4.6 | fig|287.6646.peg.1246 | -
UTP:ammonia ligase(ADP-forming) | ATP + NH3 + UTP <-> ADP + Phosphate + CTP + 2 H+ | cytosol_0 | 6.3.4.2 | fig|287.6646.peg.1445 or fig|287.6646.peg.1564 | -
CTP aminohydrolase | H2O + CTP + H+ -> NH3 + UTP | cytosol_0 | 3.5.4.13 | fig|287.6646.peg.1606 | -
UTP L glutamine amido ligase ADP forming | H2O + ATP + L-Glutamine + UTP -> ADP + Phosphate + L-Glutamate + CTP + 2 H+ | cytosol_0 | 6.3.4.2 | fig|287.6646.peg.1445 or fig|287.6646.peg.1564 | -
ATP UDP phosphotransferase | ATP + UDP <-> ADP + UTP | cytosol_0 | 2.7.4.6 | fig|287.6646.peg.1246 | -
Cytosine aminohydrolase | H2O + H+ + Cytosine -> NH3 + Uracil | cytosol_0 | 3.5.4.1 | fig|287.6646.peg.501 | -
UMP diphosphate phospho alpha D ribosyltransferase | Uracil + PRPP -> PPi + H+ + UMP | cytosol_0 | 2.4.2.9 | fig|287.6646.peg.466 and fig|287.6646.peg.5538 | -
ATP UMP phosphotransferase | ATP + H+ + UMP <-> ADP + UDP | cytosol_0 | 2.7.4.14, 2.7.4.22, 2.7.4.4 | fig|287.6646.peg.1428 or fig|287.6646.peg.1396 or fig|287.6646.peg.6373 | -
(S)-Dihydroorotate amidohydrolase | H2O + S-Dihydroorotate <-> H+ + N-Carbamoyl-L-aspartate | cytosol_0 | 3.5.2.3 | (fig|287.6646.peg.1562 or fig|287.6646.peg.6587 or fig|287.6646.peg.464) or fig|287.6646.peg.6017 | -
ITP:cytidine 5'-phosphotransferase | ITP + Cytidine <-> CMP + H+ + IDP | cytosol_0 | 2.7.1.48 | fig|287.6646.peg.1941 | -
thymidine phosphate deoxy alpha D ribosyltransferase | Phosphate + Thymidine <-> Thymine + deoxyribose-1-phosphate | cytosol_0 | 2.4.2.2, 2.4.2.4 | fig|287.6646.peg.5401 or fig|287.6646.peg.2374 | -
5-Methylcytosine aminohydrolase | H2O + H+ + 5-Methylcytosine -> NH3 + Thymine | cytosol_0 | 3.5.4.1 | fig|287.6646.peg.501 | -
P1 P4 bis5 uridyl tetraphosphate uridylohydrolase | H2O + UppppU -> UTP + H+ + UMP | cytosol_0 | 3.6.1.17 | fig|287.6646.peg.727 or fig|287.6646.peg.4441 or fig|287.6646.peg.1802 | -
hydrogen carbonate L glutamine amido ligase ADP forming carbamate phosphorylating | H2O + 2 ATP + L-Glutamine + H2CO3 -> 2 ADP + Phosphate + L-Glutamate + 2 H+ + Carbamoylphosphate | cytosol_0 | 6.3.5.5 | fig|287.6646.peg.5666 and fig|287.6646.peg.5664 | -
Carbamoyl-phosphate:L-aspartate carbamoyltransferase | L-Aspartate + Carbamoylphosphate -> Phosphate + H+ + N-Carbamoyl-L-aspartate | cytosol_0 | 2.1.3.2 | fig|287.6646.peg.465 | -
Deoxycytidine aminohydrolase | H2O + H+ + Deoxycytidine -> NH3 + Deoxyuridine | cytosol_0 | 3.5.4.14, 3.5.4.5 | fig|287.6646.peg.3929 | -
5,6-Dihydrouracil amidohydrolase | H2O + Hydrouracil -> H+ + 3-Ureidopropanoate | cytosol_0 | 3.5.2.2 | fig|287.6646.peg.506 | -
N-Carbamoyl-beta-alanine amidohydrolase | H2O + 2 H+ + 3-Ureidopropanoate -> CO2 + NH3 + beta-Alanine | cytosol_0 | 3.5.1.6 | fig|287.6646.peg.510 | -
Cytidine aminohydrolase | H2O + H+ + Cytidine -> NH3 + Uridine | cytosol_0 | 3.5.4.5 | fig|287.6646.peg.3929 | -
5,6-Dihydrothymine amidohydrolase | H2O + Dihydrothymine -> H+ + 3-Ureidoisobutyrate | cytosol_0 | 3.5.2.2 | fig|287.6646.peg.506 | -
3-Ureidoisobutyrate amidohydrolase | H2O + 2 H+ + 3-Ureidoisobutyrate -> CO2 + NH3 + 3-Aminoisobutanoate | cytosol_0 | 3.5.1.6 | fig|287.6646.peg.510 | -
S dihydroorotate NAD oxidoreductase | NAD + S-Dihydroorotate -> NADH + Orotate + H+ | cytosol_0 | 1.3.1.14, 1.3.3.2 | unknown gene | -
Orotidine 5 phosphate diphosphate phospho alpha D ribosyl transferase | PRPP + Orotate -> PPi + H+ + Orotidylic acid | cytosol_0 | 2.4.2.10 | fig|287.6646.peg.6368 or fig|287.6646.peg.1989 | -
orotidine 5 phosphate carboxy lyase UMP forming | H+ + Orotidylic acid -> CO2 + UMP | cytosol_0 | 4.1.1.23 | fig|287.6646.peg.2277 | -